Citric Acid Cycle in an organism or community that the file does not name
Subsystem of 1174 (emmaatlls/git_repository_emma), a genome-scale metabolic model of an organism or community that the file does not name. It holds 14 reactions and 23 genes.
The model file names no subsystems; reactions are grouped by the subsystem or pathway that their identifiers have in BiGG, VMH, KEGG or MetaCyc, so a group may be only a fragment of its pathway.

- CoA + S Succinyldihydrolipoamide => Dihydrolipoamide + Succinyl-CoA in the cytosol. Oxoglutarate dehydrogenase (dihydrolipoamide S-succinyltransferase) (EC 2.3.1.61), encoded by CMLODL_02988.
- ATP + CoA + Succinate <=> ADP + Phosphate + Succinyl-CoA in the cytosol. Succinyl-CoA synthetase (ADP-forming) (EC 6.2.1.5), encoded by CMLODL_05226 or (CMLODL_05226 and CMLODL_05227).
- Fumarate + Menaquinol 8 => Menaquinone 8 + Succinate in the cytosol. Fumarate reductase, encoded by CMLODL_03718 or (CMLODL_03807 and CMLODL_03808 and CMLODL_03809).
- 2-Demethylmenaquinol 8 + Fumarate => 2-Demethylmenaquinone 8 + Succinate in the cytosol. Fumarate reductase (EC 1.3.99.1), encoded by CMLODL_03718 or (CMLODL_03807 and CMLODL_03808 and CMLODL_03809).
- Fumarate + H2O <=> L-Malate in the cytosol. Fumarase (EC 4.2.1.2), encoded by CMLODL_02324 or CMLODL_02338 or CMLODL_02359.
- L-Malate + NAD+ <=> H+ + NADH + Oxaloacetate in the cytosol. Malate dehydrogenase (EC 1.1.1.299, 1.1.1.37), encoded by CMLODL_02301 or CMLODL_03804.
- Acetyl-CoA + H2O + Oxaloacetate => Citrate + CoA + H+ in the cytosol. Citrate synthase (EC 2.3.3.1, 2.3.3.16, 2.3.3.3), encoded by CMLODL_00283 or CMLODL_03811.
- Citrate <=> Isocitrate in the cytosol. Aconitate hydratase (EC 4.2.1.3), encoded by CMLODL_01862 or CMLODL_03796 or CMLODL_03802.
- Cis-Aconitate + H2O <=> Isocitrate in the cytosol. Aconitase (half-reaction B, Isocitrate hydro-lyase) (EC 4.2.1.3), encoded by CMLODL_03796 or CMLODL_03802.
- Isocitrate + NADP+ <=> 2-Oxoglutarate + CO2 + NADPH in the cytosol. Isocitrate dehydrogenase (NADP) (EC 1.1.1.42), encoded by CMLODL_02820 or CMLODL_02822.
- 2-Oxoglutarate + CoA + NAD+ => CO2 + NADH + Succinyl-CoA in the cytosol. 2-Oxogluterate dehydrogenase (EC 1.2.1.52, 1.2.4.2, 1.8.1.4, 2.3.1.61), encoded by (CMLODL_02987 and CMLODL_02988 and CMLODL_02989) or (CMLODL_02988 and CMLODL_02989 and CMLODL_02997).
- Citrate <=> Cis-Aconitate + H2O in the cytosol. Aconitase (half-reaction A, Citrate hydro-lyase) (EC 4.2.1.3), encoded by CMLODL_03796 or CMLODL_03802.
- Citrate => Acetate + Oxaloacetate in the cytosol. Citrate lyase (EC 4.1.3.6), encoded by CMLODL_00023.
- FADH2 + Fumarate => FAD + Succinate in the cytosol. Succinate dehydrogenase (EC 1.3.5.1), encoded by CMLODL_03718 or (CMLODL_03807 and CMLODL_03808 and CMLODL_03809).

Genes: CMLODL_01862, CMLODL_03796, CMLODL_03802, CMLODL_02987, CMLODL_02988, CMLODL_02989, CMLODL_02997, CMLODL_00023, CMLODL_00283, CMLODL_03811, CMLODL_03718, CMLODL_03807, CMLODL_03808, CMLODL_03809, CMLODL_02324, CMLODL_02338, CMLODL_02359, CMLODL_02820, CMLODL_02822, CMLODL_02301, CMLODL_03804, CMLODL_05226, CMLODL_05227